39485.0 (lanl/friendlyNets): Methane metabolism
Organism: Lachnospira eligens
4 reactions and 5 genes.
The model file names no subsystems; reactions are grouped by the subsystem or pathway that their identifiers have in BiGG, VMH, KEGG or MetaCyc, so a group may be only a fragment of its pathway.

1. cis-(homo)3aconitate hydrolase, EC 4.2.1.114
   cis-(homo)3aconitate + H2O <=> (-)threo-iso(homo)3citrate  (cytosol)
   Genes: UEA98694.1

2. ATP:D-fructose-6-phosphate 1-phosphotransferase, EC 2.7.1.11
   D-fructose-6-phosphate + ATP => D-fructose-1,6-bisphosphate + ADP + H+  (cytosol)
   Genes: UEA97520.1 or UEA98287.1

3. D-Fructose-1,6-bisphosphate 1-phosphohydrolase, EC 3.1.3.11
   H2O + D-fructose-1,6-bisphosphate => Phosphate + D-fructose-6-phosphate  (cytosol)
   Genes: UEA96474.1

4. D-fructose-1,6-bisphosphate D-glyceraldehyde-3-phosphate-lyase (glycerone-phosphate-forming), EC 4.1.2.13
   D-fructose-1,6-bisphosphate <=> Glycerone-phosphate + Glyceraldehyde3-phosphate  (cytosol)
   Genes: UEA98148.1

Genes: UEA97520.1, UEA98287.1, UEA96474.1, UEA98148.1, UEA98694.1